One subsystem of Brevundimonas-naejangsanensis (paromita98/RECONSTRUCTION-OF-GENOME-SCALE-METABOLIC-MODEL), a genome-scale metabolic model of Brevundimonas naejangsanensis: 8 reactions and 10 genes.

- NH3 + Chorismate => H2O + H+ + Pyruvate + Anthranilate in the cytosol. chorismate pyruvate-lyase (amino-accepting; anthranilate-forming) (EC 4.1.3.27), encoded by (NZ_CP032707_1_2839510_2840076 or NZ_CP032707_1_2857640_2858206) and NZ_CP032707_1_2855885_2857267.
- PRPP + Anthranilate => PPi + H+ + N-5-phosphoribosyl-anthranilate in the cytosol. N-(5-Phospho-D-ribosyl)anthranilate:pyrophosphate phosphoribosyl-transferase (EC 2.4.2.18), encoded by NZ_CP032707_1_2840111_2841109 or NZ_CP032707_1_2858241_2859239.
- N-5-phosphoribosyl-anthranilate <=> 1-(2-carboxyphenylamino)-1-deoxyribulose 5-phosphate in the cytosol. N-(5-Phospho-beta-D-ribosyl)anthranilate ketol-isomerase (EC 5.3.1.24), no gene assigned.
- H+ + 1-(2-carboxyphenylamino)-1-deoxyribulose 5-phosphate => H2O + CO2 + Indoleglycerol phosphate in the cytosol. 1-(2-Carboxyphenylamino)-1-deoxy-D-ribulose-5-phosphate carboxy-lyase(cyclizing) (EC 4.1.1.48), encoded by NZ_CP032707_1_2841139_2841912 or NZ_CP032707_1_2859269_2860042.
- Indoleglycerol phosphate <=> indol + Glyceraldehyde3-phosphate in the cytosol. (1S,2R)-1-C-(indol-3-yl)glycerol 3-phosphate D-glyceraldehyde-3-phosphate-lyase (EC 4.2.1.20), encoded by NZ_CP032707_1_903232_902429 and NZ_CP032707_1_904919_903720.
- L-Serine + indol => H2O + L-Tryptophan in the cytosol. L-serine hydro-lyase (adding indole; L-tryptophan-forming) (EC 4.2.1.20), encoded by NZ_CP032707_1_903232_902429 and NZ_CP032707_1_904931_903732.
- L-Serine + Indoleglycerol phosphate => H2O + L-Tryptophan + Glyceraldehyde3-phosphate in the cytosol. L-serine hydro-lyase [adding 1-C-(indol-3-yl)glycerol 3-phosphate; L-tryptophan and glyceraldehyde-3-phosphate-forming] (EC 4.2.1.20), encoded by NZ_CP032707_1_903232_902429 and NZ_CP032707_1_904919_903720.
- L-Glutamine + Chorismate => H+ + Pyruvate + L-Glutamate + Anthranilate in the cytosol. Chorismate pyruvate-lyase (amino-accepting) (EC 4.1.3.27), encoded by (NZ_CP032707_1_2839510_2840076 or NZ_CP032707_1_2857640_2858206) and NZ_CP032707_1_2855885_2857267.

Subsystem: TRPSYN-PWY2